One subsystem of model_Tgondii_sampler (BioSystemsUM/merlinv4_paper), a genome-scale metabolic model of Toxoplasma gondii ME49: 12 reactions and 15 genes.

- Tryptamine + H2O + Oxygen <-> Indole-3-acetaldehyde + Ammonia + Hydrogen peroxide in the inside. Tryptamine + H2O + Oxygen <=> Indole-3-acetaldehyde + Ammonia + Hydrogen peroxide (EC 1.4.3.4, 1.4.3.22), encoded by LSD1 [TGME49_242415] or TGME49_286782.
- Indole-3-acetaldehyde + H2O + NAD+ <-> H+ + NADH + Indole-3-acetate in the inside. Indole-3-acetaldehyde + NAD+ + H2O <=> Indole-3-acetate + NADH + H+ (EC 1.2.1.3), encoded by TGME49_288450 or TGME49_264000.
- H2O + Oxygen + Serotonin <-> Ammonia + Hydrogen peroxide + 5-Hydroxyindoleacetaldehyde in the inside. Serotonin + H2O + Oxygen <=> 5-Hydroxyindoleacetaldehyde + Ammonia + Hydrogen peroxide (EC 1.4.3.4), encoded by LSD1 [TGME49_242415].
- H2O + NAD+ + 5-Hydroxyindoleacetaldehyde <-> 5-Hydroxyindoleacetate + H+ + NADH in the inside. 5-Hydroxyindoleacetaldehyde + NAD+ + H2O <=> 5-Hydroxyindoleacetate + H+ + NADH (EC 1.2.1.3), encoded by TGME49_288450 or TGME49_264000.
- Oxygen + Melatonin + [Reduced NADPH---hemoprotein reductase] <-> H2O + [Oxidized NADPH---hemoprotein reductase] + 6-Hydroxymelatonin in the inside. Melatonin + [Reduced NADPH---hemoprotein reductase] + Oxygen <=> 6-Hydroxymelatonin + [Oxidized NADPH---hemoprotein reductase] + H2O (EC 1.14.14.1), encoded by TGME49_315770.
- Oxygen + Tetrahydrobiopterin + L-Tryptophan <-> H2O + 5-Hydroxy-L-tryptophan + Dihydrobiopterin in the inside. Tetrahydrobiopterin + L-Tryptophan + Oxygen <=> 5-Hydroxy-L-tryptophan + Dihydrobiopterin + H2O (EC 1.14.16.4), encoded by TGME49_212710 or AAH1 [TGME49_287510] or AAH2 [TGME49_212740].
- (S)-3-Hydroxybutanoyl-CoA <-> H2O + Crotonoyl-CoA in the inside. (S)-3-Hydroxybutanoyl-CoA <=> Crotonoyl-CoA + H2O (EC 4.2.1.17), encoded by TGME49_317705 or TGME49_242390.
- Electron-transferring flavoprotein + Glutaryl-CoA <-> Crotonoyl-CoA + Reduced electron-transferring flavoprotein + CO2 in the inside. Glutaryl-CoA + Electron-transferring flavoprotein <=> Crotonoyl-CoA + Reduced electron-transferring flavoprotein + CO2 (EC 1.3.8.6), encoded by TGME49_231900.
- 2 Acetyl-CoA <-> Acetoacetyl-CoA + CoA in the inside. 2 Acetyl-CoA <=> CoA + Acetoacetyl-CoA (EC 2.3.1.9, 2.3.1.16), encoded by TGME49_273740 or TGME49_301120.
- Oxygen + 3-Hydroxykynurenamine <-> Ammonia + 4,8-Dihydroxyquinoline + Hydrogen peroxide in the inside. 3-Hydroxykynurenamine + Oxygen <=> 4,8-Dihydroxyquinoline + Ammonia + Hydrogen peroxide (EC 1.4.3.4), encoded by LSD1 [TGME49_242415].
- NAD+ + 2-Oxoadipate + CoA <-> H+ + NADH + Glutaryl-CoA + CO2 in the inside. 2-Oxoadipate + CoA + NAD+ <=> Glutaryl-CoA + CO2 + NADH + H+ (EC 1.2.4.2, 2.3.1.61, 1.8.1.4), encoded by PDHE3II [TGME49_206470].
- 4 Oxygen + 2 3-Hydroxyanthranilate <-> 2 H+ + 2 Superoxide + Cinnavalininate + 2 Hydrogen peroxide in the inside. 2 3-Hydroxyanthranilate + 4 Oxygen <=> Cinnavalininate + 2 Superoxide + 2 Hydrogen peroxide + 2 H+ (EC 1.11.1.21, 1.11.1.6), encoded by TGME49_232250.

Genes: LSD1, TGME49_286782, TGME49_315770, TGME49_231900, TGME49_288450, TGME49_264000, TGME49_212710, AAH1, AAH2, TGME49_317705, TGME49_242390, TGME49_273740, TGME49_301120, PDHE3II, TGME49_232250

Subsystem: Tryptophan metabolism